Cardiolipin Biosynthesis CL(12:0/i-14:0/i-18:0/a-25:0) (SMP0193832)

Organism: Homo sapiens
Category: Metabolite Pathway / Metabolic

Summary:
Cardiolipin (CL) is an important component of the inner mitochondrial membrane where it constitutes about 20% of the total lipid composition. It is essential for the optimal function of numerous enzymes that are involved in mitochondrial energy metabolism (Wikipedia). Cardiolipin biosynthesis occurs mainly in the mitochondria, but there also exists an alternative synthesis route for CDP-diacylglycerol that takes place in the endoplasmic reticulum. This second route may supplement this pathway. All membrane-localized enzymes are coloured dark green in the image. First, dihydroxyacetone phosphate (or glycerone phosphate) from glycolysis is used by the cytosolic enzyme glycerol-3-phosphate dehydrogenase [NAD(+)] to synthesize sn-glycerol 3-phosphate. Second, the mitochondrial outer membrane enzyme glycerol-3-phosphate acyltransferase esterifies an acyl-group to the sn-1 position of sn-glycerol 3-phosphate to form 1-acyl-sn-glycerol 3-phosphate (lysophosphatidic acid or LPA). Third, the enzyme 1-acyl-sn-glycerol-3-phosphate acyltransferase converts LPA into phosphatidic acid (PA or 1,2-diacyl-sn-glycerol 3-phosphate) by esterifying an acyl-group to the sn-2 position of the glycerol backbone. PA is then transferred to the inner mitochondrial membrane to continue cardiolipin synthesis. Fourth, magnesium-dependent phosphatidate cytidylyltransferase catalyzes the conversion of PA into CDP-diacylglycerol. Fifth, CDP-diacylglycerol--glycerol-3-phosphate 3-phosphatidyltransferase synthesizes phosphatidylglycerophosphate (PGP). Sixth, phosphatidylglycerophosphatase and protein-tyrosine phosphatase dephosphorylates PGP to form phosphatidylglycerol (PG). Last, cardiolipin synthase catalyzes the synthesis of cardiolipin by transferring a phosphatidyl group from a second CDP-diacylglycerol to PG. It requires a divalent metal cation cofactor.

Reactions among these elements:
1. Dihydroxyacetone phosphate + NADH => Glycerol 3-phosphate + NAD; enzyme: Glycerol-3-phosphate dehydrogenase [NAD(+)], cytoplasmic (GPD1)
2. Lauroyl-CoA + Glycerol 3-phosphate => Coenzyme A + LysoPA(12:0/0:0); enzyme: Glycerol-3-phosphate acyltransferase (GPAM), glycerol-3-phosphate acyltransferase

Proteins:
Glycerol-3-phosphate dehydrogenase [NAD(+)], cytoplasmic (GPD1, P21695); 1-Acyl-sn-glycerol-3-phosphate acyltransferase epsilon (AGPAT5, Q9NUQ2); Phosphatidate cytidylyltransferase 2 (CDS2, O95674); CDP-diacylglycerol--glycerol-3-phosphate 3-phosphatidyltransferase, mitochondrial (PGS1, Q32NB8); Phosphatidylglycerophosphatase and protein-tyrosine phosphatase 1 (PTPMT1, Q8WUK0); Cardiolipin synthase (CRLS1, Q9UJA2); Glycerol-3-phosphate acyltransferase

Genes in the diagram:
GPAM

Metabolites:
CDP-DG(i-18:0/a-25:0); Coenzyme A; Cytidine monophosphate; Cytidine triphosphate; Dihydroxyacetone phosphate; Glycerol 3-phosphate; Hydrogen Ion; Isotetradecanoyl-CoA; Lauroyl-CoA; LysoPA(12:0/0:0); NAD; NADH; PG(16:0/16:0); Phosphate; Pyrophosphate; Water

References:
PMID 16678169, PMID 21173190, PMID 22409430, PMID 18238778, PMID 24549054, PMID 7772607, PMID 14702039, PMID 17974005